Biosynthesis of amino acids in Yarrowia lipolytica (part 1 of 2)
Subsystem of v4.1.2 (Halion1/dFBA-Y.lipo), a genome-scale metabolic model of Yarrowia lipolytica. It holds 138 reactions and 97 genes.

- D-erythrose 4-phosphate + H2O + phosphoenolpyruvate → 7-phospho-2-dehydro-3-deoxy-D-arabino-heptonic acid + phosphate in the mitochondrion. 2-deoxy-D-arabino-heptulosonate 7-phosphate synthetase (EC 2.5.1.54), encoded by YALI0B20020g or YALI0C06952g. KEGG R01826.
- H2O + oxaloacetate + propionyl-CoA → 2-methylcitrate + CoA + H+ in the mitochondrion. 2-methylcitrate synthase (EC 2.3.3.1), encoded by YALI0E00638g or YALI0E02684g. PMID 16332871. KEGG R00931.
- (2S)-2-isopropyl-3-oxosuccinate + H+ → 4-methyl-2-oxopentanoate + CO2 in the mitochondrion. 2-oxo-4-methyl-3-carboxypentanoate decarboxylation (EC 2.6.1.42), encoded by YALI0D01265g. KEGG R01652. Reaction included due to orthology and bidirectional BLAST with S. cerevisiae gene, added by getModelFromHomology
- 2-oxoglutarate + L-leucine ⇌ 4-methyl-2-oxopentanoate + L-glutamate in the mitochondrion. leucine transaminase (EC 2.6.1.42), encoded by YALI0D01265g. PMID 8798704. KEGG R01090. Reaction included due to orthology and bidirectional BLAST with S. cerevisiae gene, added by getModelFromHomology
- 2-acetamido-5-oxopentanoate + L-glutamate → 2-oxoglutarate + N(2)-acetyl-L-ornithine in the mitochondrion. acteylornithine transaminase (EC 2.6.1.11), encoded by YALI0D22847g. KEGG R02283. Reaction included due to orthology and bidirectional BLAST with S. cerevisiae gene, added by getModelFromHomology
- 2-oxoglutarate + L-isoleucine ⇌ (S)-3-methyl-2-oxopentanoate + L-glutamate in the mitochondrion. isoleucine transaminase (EC 2.6.1.42), encoded by YALI0D01265g. PMID 8798704. KEGG R02199. Reaction included due to orthology and bidirectional BLAST with S. cerevisiae gene, added by getModelFromHomology
- L-glutamate + oxaloacetate → 2-oxoglutarate + L-aspartate in the mitochondrion. aspartate transaminase (EC 2.6.1.1), encoded by YALI0B02178g or YALI0F29337g. PMID 1482685. KEGG R00355. Reaction included due to orthology with S. cerevisiae gene
- 2-oxoglutarate + L-alanine ⇌ L-glutamate + pyruvate in the mitochondrion. L-alanine transaminase (EC 2.6.1.2), encoded by YALI0D06325g. KEGG R00258. Reaction included due to orthology and bidirectional BLAST with S. cerevisiae gene, added by getModelFromHomology
- acetyl-CoA + L-glutamate → CoA + H+ + N-acetyl-L-glutamate in the mitochondrion. N-acteylglutamate synthase (EC 2.3.1.1, 2.3.1.35), encoded by YALI0E13057g. KEGG R00259. Reaction included due to bidirectional BLAST with S. cerevisiae gene, added by getModelFromHomology
- ATP + N-acetyl-L-glutamate → ADP + N-acetyl-L-gamma-glutamyl phosphate in the mitochondrion. acetylglutamate kinase (EC 1.2.1.38, 2.7.2.8), encoded by YALI0B17666g. KEGG R02649. Reaction included due to orthology and bidirectional BLAST with S. cerevisiae gene, added by getModelFromHomology
- H+ + N-acetyl-L-gamma-glutamyl phosphate + NADPH → 2-acetamido-5-oxopentanoate + NADP(+) + phosphate in the mitochondrion. N-acetyl-g-glutamyl-phosphate reductase (EC 1.2.1.38, 2.7.2.8), encoded by YALI0B17666g. KEGG R03443. Reaction included due to orthology and bidirectional BLAST with S. cerevisiae gene, added by getModelFromHomology
- isocitrate + NADP(+) → 2-oxoglutarate + CO2 + NADPH in the mitochondrion. isocitrate dehydrogenase (EC 1.1.1.42), encoded by YALI0F04095g. PMID 1989987, 8099357. KEGG R00267. Reaction included due to bidirectional BLAST with S. cerevisiae gene, added by getModelFromHomology
- 2-oxoglutarate + erythro-4-hydroxy-L-glutamic acid → L-glutamate + 4-hydroxy-2-oxoglutarate in the mitochondrion. L-erythro-4-hydroxyglutamate:2-oxoglutarate aminotransferase (EC 2.6.1.1), encoded by YALI0B02178g or YALI0F29337g. Reaction included due to orthology with S. cerevisiae gene
- L-glutamate + N(2)-acetyl-L-ornithine → N-acetyl-L-glutamate + ornithine in the mitochondrion. ornithine transacetylase (EC 2.3.1.1, 2.3.1.35), encoded by YALI0E13057g. Reaction included due to bidirectional BLAST with S. cerevisiae gene, added by getModelFromHomology
- 2-oxoglutarate + L-valine ⇌ 3-methyl-2-oxobutanoate + L-glutamate in the mitochondrion. valine transaminase, mitochondiral (EC 2.6.1.42), encoded by YALI0D01265g. PMID 9748245. KEGG R01214. Reaction included due to orthology and bidirectional BLAST with S. cerevisiae gene, added by getModelFromHomology
- 3-methyl-2-oxobutanoate + acetyl-CoA + H2O → CoA + H+ + 2-isopropylmalate in the mitochondrion. 2-isopropylmalate synthase (EC 2.3.3.13), encoded by YALI0B07447g. PMID 6090272. KEGG R01213. Reaction included due to bidirectional BLAST with S. cerevisiae gene, added by getModelFromHomology
- 2-oxoglutarate + acetyl-CoA + H2O → CoA + H+ + homocitrate in the mitochondrion. homocitrate synthase (EC 2.3.3.14), encoded by YALI0F31075g. Reaction included due to orthology and bidirectional BLAST with S. cerevisiae gene, added by getModelFromHomology
- homocitrate ⇌ but-1-ene-1,2,4-tricarboxylic acid + H2O in the mitochondrion. 2-methylcitrate dehydratase (EC 4.2.1.36), encoded by YALI0E02728g. PMID 5908136. KEGG R03444. Reaction included due to orthology and bidirectional BLAST with S. cerevisiae gene, added by getModelFromHomology
- but-1-ene-1,2,4-tricarboxylic acid + H2O ⇌ homoisocitrate in the mitochondrion. homoacontinate hydratase (EC 4.2.1.36), encoded by YALI0E02728g. PMID 2507177. KEGG R04371. Reaction included due to orthology and bidirectional BLAST with S. cerevisiae gene, added by getModelFromHomology
- homoisocitrate + NAD → 2-oxoadipic acid + CO2 + H+ + NADH in the mitochondrion. homoisocitrate dehydrogenase (EC 1.1.1.87), encoded by YALI0D10593g. PMID 10714900. Reaction included due to orthology and bidirectional BLAST with S. cerevisiae gene, added by getModelFromHomology
- 2-oxobutanoate + H+ + pyruvate → (S)-2-acetyl-2-hydroxybutanoate + CO2 in the mitochondrion. 2-aceto-2-hydroxybutanoate synthase (EC 2.2.1.6), encoded by YALI0C00253g or (YALI0C09636g and YALI0C00253g). PMID 8972574. KEGG R08648. Reaction included due to orthology and bidirectional BLAST with S. cerevisiae gene, added by getModelFromHomology, manual curated grRules
- (S)-2-acetyl-2-hydroxybutanoate + H+ + NADPH → (2R,3R)-2,3-dihydroxy-3-methylpentanoate + NADP(+) in the mitochondrion. ketol-acid reductoisomerase (2-aceto-2-hydroxybutanoate) (EC 1.1.1.86), encoded by YALI0D03135g. PMID 3027658. Reaction included due to orthology and bidirectional BLAST with S. cerevisiae gene, added by getModelFromHomology
- (2R,3R)-2,3-dihydroxy-3-methylpentanoate → (S)-3-methyl-2-oxopentanoate + H2O in the mitochondrion. dihydroxy-acid dehydratase (2,3-dihydroxy-3-methylpentanoate) (EC 4.2.1.9), encoded by YALI0C23408g. PMID 14576278. KEGG R05070. Reaction included due to orthology and bidirectional BLAST with S. cerevisiae gene, added by getModelFromHomology
- H+ + 2 pyruvate → 2-acetyllactic acid + CO2 in the mitochondrion. acetolactate synthase (EC 2.2.1.6), encoded by YALI0C00253g or (YALI0C09636g and YALI0C00253g). PMID 8972574. KEGG R00006. Reaction included due to orthology and bidirectional BLAST with S. cerevisiae gene, added by getModelFromHomology, manual curated grRules
- 2-acetyllactic acid + H+ + NADPH → (R)-2,3-dihydroxy-3-methylbutanoate + NADP(+) in the mitochondrion. acetohydroxy acid isomeroreductase (EC 1.1.1.86), encoded by YALI0D03135g. PMID 8972574. Reaction included due to orthology and bidirectional BLAST with S. cerevisiae gene, added by getModelFromHomology
- (R)-2,3-dihydroxy-3-methylbutanoate → 3-methyl-2-oxobutanoate + H2O in the mitochondrion. dihydroxy-acid dehydratase (2,3-dihydroxy-3-methylbutanoate) (EC 4.2.1.9), encoded by YALI0C23408g. PMID 14576278. KEGG R04441. Reaction included due to orthology and bidirectional BLAST with S. cerevisiae gene, added by getModelFromHomology
- (2R,3S)-3-isopropylmalate ⇌ 2-isopropylmaleic acid + H2O in the cytoplasm. 3-isopropylmalate dehydratase (EC 4.2.1.33), encoded by YALI0B01364g. PMID 3071717. KEGG R04001. Reaction included due to orthology and bidirectional BLAST with S. cerevisiae gene, added by getModelFromHomology
- 2-isopropylmaleic acid + H2O ⇌ 2-isopropylmalate in the cytoplasm. 2-isopropylmalate hydratase (EC 4.2.1.33), encoded by YALI0B01364g. PMID 3071717. KEGG R03968. Reaction included due to orthology and bidirectional BLAST with S. cerevisiae gene, added by getModelFromHomology
- (2R,3S)-3-isopropylmalate + NAD → (2S)-2-isopropyl-3-oxosuccinate + H+ + NADH in the cytoplasm. 3-isopropylmalate dehydrogenase (EC 1.1.1.85), encoded by YALI0C00407g. PMID 6297759. KEGG R04426. Identified by MENECO to produce biomass components
- (2S)-2-isopropyl-3-oxosuccinate + H+ → 4-methyl-2-oxopentanoate + CO2 in the cytoplasm. 2-oxo-4-methyl-3-carboxypentanoate decarboxylation (EC 2.6.1.42), encoded by YALI0F19910g. KEGG R01652. Reaction included due to orthology and bidirectional BLAST with S. cerevisiae gene, added by getModelFromHomology
- 2-oxoglutarate + L-leucine ⇌ 4-methyl-2-oxopentanoate + L-glutamate in the cytoplasm. leucine transaminase (EC 2.6.1.42), encoded by YALI0F19910g. PMID 9748245. KEGG R01090. Reaction included due to orthology and bidirectional BLAST with S. cerevisiae gene, added by getModelFromHomology
- 2-oxoadipic acid + L-glutamate ⇌ 2-oxoglutarate + L-2-aminoadipate in the cytoplasm. 2-aminoadipate transaminase (EC 2.6.1.39, 2.6.1.57, 2.6.1.7), encoded by YALI0E08360g or YALI0E20977g or YALI0E28787g. PMID 10714900, 19342587. KEGG R01939. Reaction included due to orthology and bidirectional BLAST with S. cerevisiae gene, added by getModelFromHomology
- 2-oxoglutarate + L-aspartate ⇌ L-glutamate + oxaloacetate in the cytoplasm. aspartate transaminase (EC 2.6.1.1), encoded by YALI0B02178g or YALI0F29337g. PMID 1859361. KEGG R00355. Reaction included due to bidirectional BLAST with S. cerevisiae gene, added by getModelFromHomology
- ATP + L-glutamate → ADP + L-gamma-glutamyl phosphate in the cytoplasm. glutamate 5-kinase (EC 2.7.2.11), encoded by YALI0A19206g. KEGG R00239. Reaction included due to orthology and bidirectional BLAST with S. cerevisiae gene, added by getModelFromHomology
- H+ + L-gamma-glutamyl phosphate + NADPH → L-glutamic 5-semialdehyde + NADP(+) + phosphate in the cytoplasm. glutamate-5-semialdehyde dehydrogenase (EC 1.2.1.41), encoded by YALI0E30481g. KEGG R03313. Reaction included due to orthology and bidirectional BLAST with S. cerevisiae gene, added by getModelFromHomology
- isocitrate + NADP(+) → 2-oxoglutarate + CO2 + NADPH in the cytoplasm. isocitrate dehydrogenase (NADP) (EC 1.1.1.42), encoded by YALI0F04095g. PMID 9175438. Reaction included due to orthology and bidirectional BLAST with S. cerevisiae gene, added by getModelFromHomology
- 2-oxoglutarate + H+ + L-glutamine + NADH → 2 L-glutamate + NAD in the cytoplasm. glutamate synthase (NADH2) (EC 1.4.1.14), encoded by YALI0B19998g. PMID 9657994. KEGG R00093. Reaction included due to orthology and bidirectional BLAST with S. cerevisiae gene, added by getModelFromHomology
- ammonium + ATP + L-glutamate → ADP + H+ + L-glutamine + phosphate in the cytoplasm. glutamine synthetase (EC 6.3.1.2), encoded by YALI0F00506g. PMID 9611819. Reaction included due to bidirectional BLAST with S. cerevisiae gene, added by getModelFromHomology
- chorismate + L-glutamine → anthranilate + H+ + L-glutamate + pyruvate in the cytoplasm. anthranilate synthase (EC 4.1.3.27), encoded by YALI0E14751g and YALI0D11110g. PMID 8001582. KEGG R00986. Reaction included due to orthology and bidirectional BLAST with S. cerevisiae gene, added by getModelFromHomology
- anthranilate + PRPP → diphosphate + N-(5-phospho-beta-D-ribosyl)anthranilate in the cytoplasm. anthranilate phosphoribosyltransferase (EC 2.4.2.18), encoded by YALI0D27170g. KEGG R01073. Reaction included due to orthology and bidirectional BLAST with S. cerevisiae gene, added by getModelFromHomology
- N-(5-phospho-beta-D-ribosyl)anthranilate → 1-(2-carboxyphenylamino)-1-deoxy-D-ribulose 5-phosphate in the cytoplasm. phosphoribosylanthranilate isomerase (EC 5.3.1.24), encoded by YALI0B07667g. PMID 348687. KEGG R03509. Reaction included due to bidirectional BLAST with S. cerevisiae gene, added by getModelFromHomology
- 1-(2-carboxyphenylamino)-1-deoxy-D-ribulose 5-phosphate + H+ → 1-C-(indol-3-yl)glycerol 3-phosphate + CO2 + H2O in the cytoplasm. indole-3-glycerol-phosphate synthase (EC 4.1.1.48, 4.1.3.27), encoded by YALI0D11110g. PMID 6323449. KEGG R03508. Reaction included due to orthology and bidirectional BLAST with S. cerevisiae gene, added by getModelFromHomology
- 1-C-(indol-3-yl)glycerol 3-phosphate + L-serine → glyceraldehyde 3-phosphate + H2O + L-tryptophan in the cytoplasm. tryptophan synthase (indoleglycerol phosphate) (EC 4.2.1.20), encoded by YALI0F24893g. PMID 6342605. Reaction included due to orthology and bidirectional BLAST with S. cerevisiae gene, added by getModelFromHomology
- D-fructose 1,6-bisphosphate ⇌ dihydroxyacetone phosphate + glyceraldehyde 3-phosphate in the cytoplasm. fructose-bisphosphate aldolase (EC 4.1.2.13), encoded by YALI0E26004g. PMID 8435847. Reaction included due to orthology and bidirectional BLAST with S. cerevisiae gene, added by getModelFromHomology
- D-fructose 1-phosphate ⇌ D-glyceraldehyde + dihydroxyacetone phosphate in the cytoplasm. D-fructose 1-phosphate D-glyceraldehyde-3-phosphate-lyase (EC 4.1.2.13), encoded by YALI0E26004g. KEGG R02568. Reaction included due to orthology and bidirectional BLAST with S. cerevisiae gene, added by getModelFromHomology
- sedoheptulose 1,7-bisphosphate ⇌ D-erythrose 4-phosphate + dihydroxyacetone phosphate in the cytoplasm. sedoheptulose 1,7-bisphosphate D-glyceraldehyde-3-phosphate-lyase (EC 4.1.2.13), encoded by YALI0E26004g. KEGG R01829. Reaction included due to orthology and bidirectional BLAST with S. cerevisiae gene, added by getModelFromHomology
- D-erythrose 4-phosphate + H2O + phosphoenolpyruvate → 7-phospho-2-dehydro-3-deoxy-D-arabino-heptonic acid + phosphate in the cytoplasm. 3-deoxy-D-arabino-heptulosonate 7-phosphate synthetase (EC 2.5.1.54), encoded by YALI0B20020g or YALI0C06952g. PMID 2880280. KEGG R01826. Reaction included due to orthology and bidirectional BLAST with S. cerevisiae gene, added by getModelFromHomology
- 7-phospho-2-dehydro-3-deoxy-D-arabino-heptonic acid → 3-dehydroquinate + phosphate in the cytoplasm. 3-dehydroquinate synthase (EC 1.1.1.25, 2.5.1.19, 2.7.1.71, 4.2.1.10, 4.2.3.4), encoded by YALI0F12639g. PMID 6355828. KEGG R03083. Reaction included due to orthology and bidirectional BLAST with S. cerevisiae gene, added by getModelFromHomology
- 3-dehydroquinate → 3-dehydroshikimate + H2O in the cytoplasm. 3-dehydroquinate dehydratase (EC 1.1.1.25, 2.5.1.19, 2.7.1.71, 4.2.1.10, 4.2.3.4), encoded by YALI0F12639g. KEGG R03084. Reaction included due to orthology and bidirectional BLAST with S. cerevisiae gene, added by getModelFromHomology
- 3-dehydroshikimate + H+ + NADPH → NADP(+) + shikimate in the cytoplasm. shikimate dehydrogenase (EC 1.1.1.25, 2.5.1.19, 2.7.1.71, 4.2.1.10, 4.2.3.4), encoded by YALI0F12639g. PMID 6355828. KEGG R02413. Reaction included due to orthology and bidirectional BLAST with S. cerevisiae gene, added by getModelFromHomology
- ATP + shikimate → 3-phosphoshikimic acid + ADP + H+ in the cytoplasm. shikimate kinase (EC 1.1.1.25, 2.5.1.19, 2.7.1.71, 4.2.1.10, 4.2.3.4), encoded by YALI0F12639g. PMID 6355828. KEGG R02412. Reaction included due to orthology and bidirectional BLAST with S. cerevisiae gene, added by getModelFromHomology
- 3-phosphoshikimic acid + phosphoenolpyruvate → 5-O-(1-carboxyvinyl)-3-phosphoshikimic acid + phosphate in the cytoplasm. 3-phosphoshikimate 1-carboxyvinyltransferase (EC 1.1.1.25, 2.5.1.19, 2.7.1.71, 4.2.1.10, 4.2.3.4), encoded by YALI0F12639g. PMID 6355828. KEGG R03460. Reaction included due to orthology and bidirectional BLAST with S. cerevisiae gene, added by getModelFromHomology
- 5-O-(1-carboxyvinyl)-3-phosphoshikimic acid → chorismate + phosphate in the cytoplasm. chorismate synthase (EC 4.2.3.5), encoded by YALI0D17930g. PMID 8971708. KEGG R01714. Reaction included due to orthology and bidirectional BLAST with S. cerevisiae gene, added by getModelFromHomology
- chorismate → prephenate in the cytoplasm. chorismate mutase (EC 5.4.99.5), encoded by YALI0E17479g. PMID 3027508. KEGG R01715. Reaction included due to orthology and bidirectional BLAST with S. cerevisiae gene, added by getModelFromHomology
- H+ + prephenate → CO2 + H2O + keto-phenylpyruvate in the cytoplasm. prephenate dehydratase (EC 4.2.1.51), encoded by YALI0B17336g. PMID 7502583. KEGG R01373. Reaction included due to orthology with S. cerevisiae gene, added by getModelFromHomology
- 2-oxoglutarate + L-phenylalanine ⇌ keto-phenylpyruvate + L-glutamate in the cytoplasm. phenylalanine transaminase (EC 2.6.1.39, 2.6.1.57), encoded by YALI0E20977g. PMID 9491082, 9491083. KEGG R00694. Reaction included due to orthology and bidirectional BLAST with S. cerevisiae gene, added by getModelFromHomology
- 3-(imidazol-4-yl)-2-oxopropyl dihydrogen phosphate + L-glutamate → 2-oxoglutarate + L-histidinol phosphate in the cytoplasm. histidinol-phosphate transaminase (EC 2.6.1.9), encoded by YALI0E01254g. KEGG R03243. Reaction included due to orthology and bidirectional BLAST with S. cerevisiae gene, added by getModelFromHomology
- 2-oxoglutarate + L-isoleucine ⇌ (S)-3-methyl-2-oxopentanoate + L-glutamate in the cytoplasm. isoleucine transaminase (EC 2.6.1.42), encoded by YALI0F19910g. PMID 8798704. KEGG R02199. Reaction included due to orthology and bidirectional BLAST with S. cerevisiae gene, added by getModelFromHomology
- 3-phospho-hydroxypyruvate + L-glutamate → 2-oxoglutarate + 3-phospho-serine in the cytoplasm. phosphoserine transaminase (EC 2.6.1.52), encoded by YALI0F06468g. PMID 8017107. KEGG R04173. Reaction included due to orthology and bidirectional BLAST with S. cerevisiae gene, added by getModelFromHomology
- 2-oxoglutarate + erythro-4-hydroxy-L-glutamic acid → L-glutamate + 4-hydroxy-2-oxoglutarate in the cytoplasm. L-erythro-4-hydroxyglutamate:2-oxoglutarate aminotransferase (EC 2.6.1.1), encoded by YALI0B02178g or YALI0F29337g. Reaction included due to bidirectional BLAST with S. cerevisiae gene, added by getModelFromHomology
- H+ + L-allysine + L-glutamate + NADPH → H2O + L-saccharopine + NADP(+) in the cytoplasm. saccharopine dehydrogenase (NADP, L-glutamate forming) (EC 1.5.1.10), encoded by YALI0D22891g. PMID 3123231. KEGG R02315. Reaction included due to orthology and bidirectional BLAST with S. cerevisiae gene, added by getModelFromHomology
- H2O + L-saccharopine + NAD → 2-oxoglutarate + H+ + L-lysine + NADH in the cytoplasm. saccharopine dehydrogenase (NAD, L-lysine forming) (EC 1.5.1.7), encoded by YALI0B15444g. PMID 3928261. KEGG R00715. Reaction included due to orthology and bidirectional BLAST with S. cerevisiae gene, added by getModelFromHomology
- 2-oxoglutarate + L-tryptophan → indole-3-pyruvate + L-glutamate in the cytoplasm. tryptophan transaminase (EC 2.6.1.39, 2.6.1.57), encoded by YALI0E20977g. PMID 9491082, 9491083. KEGG R00684. Reaction included due to orthology and bidirectional BLAST with S. cerevisiae gene, added by getModelFromHomology
- 3-(4-hydroxyphenyl)pyruvate + L-glutamate ⇌ 2-oxoglutarate + L-tyrosine in the cytoplasm. tyrosine transaminase (EC 2.6.1.39, 2.6.1.57), encoded by YALI0E20977g. PMID 9491082, 9491083. KEGG R00734. Reaction included due to orthology and bidirectional BLAST with S. cerevisiae gene, added by getModelFromHomology
- 2-oxoglutarate + L-valine ⇌ 3-methyl-2-oxobutanoate + L-glutamate in the cytoplasm. valine transaminase (EC 2.6.1.42), encoded by YALI0F19910g. PMID 9748245. KEGG R01214. Reaction included due to orthology and bidirectional BLAST with S. cerevisiae gene, added by getModelFromHomology
- 3-methyl-2-oxobutanoate + acetyl-CoA + H2O → 2-isopropylmalate + CoA + H+ in the cytoplasm. 2-isopropylmalate synthase (EC 2.3.3.13), encoded by YALI0B07447g. PMID 6090272. KEGG R01213. Reaction included due to bidirectional BLAST with S. cerevisiae gene, added by getModelFromHomology
- 3-phospho-serine + H2O → L-serine + phosphate in the cytoplasm. phosphoserine phosphatase (L-serine) (EC 3.1.3.3), encoded by YALI0B20438g. PMID 1326413. KEGG R00582. Reaction included due to orthology and bidirectional BLAST with S. cerevisiae gene, added by getModelFromHomology